A KEGG organism pathway
Organism: Synechococcus elongatus PCC6301 (Prokaryotes > Bacteria > Cyanobacteriota > Synechococcus)
The steps and any description are KEGG's general ones. This genome's genes are matched to them by orthology.

Reactions:
3-Chloro-2-methyldienelactone => 3-Chloro-2-methylmaleylacetate. 3-Chloro-2-methyldienelactone + H2O <=> 3-Chloro-2-methylmaleylacetate (R09220, EC 3.1.1.45). Catalysed by carboxymethylenebutenolidase: syc0574_d, clcD (syc1415_d).
2-Chloro-5-methyl-cis-dienelactone => 2-Chloro-5-methylmaleylacetate. 2-Chloro-5-methyl-cis-dienelactone + H2O <=> 2-Chloro-5-methylmaleylacetate (R09222, EC 3.1.1.45). Catalysed by carboxymethylenebutenolidase: syc0574_d, clcD.

Name of this pathway: Toluene degradation - Synechococcus elongatus PCC6301
KEGG pathway syc00623
Class: Metabolism > Xenobiotics biodegradation and metabolism
